ModelinRefCondition_peptido_syn (SystemsBioinformatics/cbmpy): Glutamate metabolism
Organism: an organism or community that the file does not name
6 reactions.
The model file names no subsystems; reactions are grouped by the subsystem or pathway that their identifiers have in BiGG, VMH, KEGG or MetaCyc, so a group may be only a fragment of its pathway.

- H+ + L-Glutamate => CO2 + 4-Aminobutanoate in the cytosol. Glutamate Decarboxylase (EC 4.1.1.15), no gene assigned.
- H2O + Nicotinamide adenine dinucleotide phosphate + L-Glutamate <=> H+ + Nicotinamide adenine dinucleotide phosphate - reduced + 2-Oxoglutarate + Ammonium in the cytosol. glutamate dehydrogenase (NADP) (EC 1.4.1.13, 1.4.1.3, 1.4.1.4), no gene assigned.
- H+ + Nicotinamide adenine dinucleotide - reduced + 2-Oxoglutarate + L-Glutamine => Nicotinamide adenine dinucleotide + 2 L-Glutamate in the cytosol. glutamate synthase (NADH2) (EC 1.4.1.14), no gene assigned.
- ATP + L-Glutamate + Ammonium => ADP + H+ + Phosphate + L-Glutamine in the cytosol. glutamine synthetase (EC 6.3.1.2), no gene assigned.
- H2O + L-Glutamine => L-Glutamate + Ammonium in the cytosol. glutaminase (EC 1.4.1.13, 1.4.7.1, 3.5.1.2), no gene assigned.
- ATP + H2O + L-Glutamine + L-Glutamyl-tRNA(Gln) => ADP + H+ + Phosphate + L-Glutamate + L-Glutaminyl-tRNA(Gln) in the cytosol. glutamyl-tRNA(Gln) amidotransferase (EC 6.3.5.7), no gene assigned.